Methane metabolism in Latilactobacillus sakei
Subsystem of Lactobacillus sakei strain RI-403 (Tjmoutinho/Lactobacillus), a genome-scale metabolic model of Latilactobacillus sakei. It holds 3 reactions and 4 genes.
The model file names no subsystems; reactions are grouped by the subsystem or pathway that their identifiers have in BiGG, VMH, KEGG or MetaCyc, so a group may be only a fragment of its pathway.

1. ATP:D-fructose-6-phosphate 1-phosphotransferase, EC 2.7.1.11
   ATP + D-fructose-6-phosphate <=> ADP + H+ + D-fructose-1,6-bisphosphate  (cytosol)
   Genes: 1599__SBML_DOT&SBML_DOT__peg_._1337 or 1599__SBML_DOT&SBML_DOT__peg_._2010

2. D-Fructose-1,6-bisphosphate 1-phosphohydrolase, EC 3.1.3.11
   H2O + D-fructose-1,6-bisphosphate => Phosphate + D-fructose-6-phosphate  (cytosol)
   Genes: 1599__SBML_DOT&SBML_DOT__peg_._797

3. D-fructose-1,6-bisphosphate D-glyceraldehyde-3-phosphate-lyase (glycerone-phosphate-forming), EC 4.1.2.13
   D-fructose-1,6-bisphosphate <=> Glycerone-phosphate + Glyceraldehyde3-phosphate  (cytosol)
   Genes: 1599__SBML_DOT&SBML_DOT__peg_._488